One subsystem of Alcanivorax-pacificus (paromita98/RECONSTRUCTION-OF-GENOME-SCALE-METABOLIC-MODEL), a genome-scale metabolic model of Isoalcanivorax pacificus: 4 reactions and 1 gene.

reaction | equation | compartment | EC | gene rule | PMID
3-oxoadipate:NAD+ oxidoreductase | H+ + NADH + Maleylacetate => NAD + 3-Oxoadipate | cytosol | 1.3.1.32 | - | -
3-oxoadipate:NADP+ oxidoreductase | H+ + NADPH + Maleylacetate => NADP + 3-Oxoadipate | cytosol | 1.3.1.32 | - | -
1,2,4-trihydroxybenzene:NAD oxidoreductase | 2 H+ + NADH + Hydroxybenzoquinone => NAD + Hydroxyquinol | cytosol | 1.6.5.7 | NZ_CP004387_1_3885515_3886108 | -
maleylacetate reductase | H+ + NADH + 5-Methylmaleylacetate => NAD + 2-Methyl-3-oxoadipate | cytosol | 1.3.1.32 | - | -

Subsystem: 2,4,5-trichlorophenoxyacetate degradation